Pathway: Nucleotide metabolism - Fervidobacterium thailandense
KEGG pathway fthl01232
Organism: Fervidobacterium thailandense (Prokaryotes > Bacteria > Thermotogota > Fervidobacterium)
Genes are placed on KEGG's reference pathway by orthology. The organism may not use every step.
Only part of this genome's gene assignments is listed here.
Class: Pathway map

Guanine ribonucleotide biosynthesis, IMP => GDP,GTP (module M00050, complete in this genome):
(1) IMP => Xanthosine 5'-phosphate. IMP + NAD+ + H2O <=> Xanthosine 5'-phosphate + NADH + H+ (R01130, EC 1.1.1.205). Catalysed by IMP dehydrogenase: guaB (U0O82_07100).
(2) Xanthosine 5'-phosphate => GMP. ATP + Xanthosine 5'-phosphate + Ammonia <=> AMP + Diphosphate + GMP (R01230, EC 6.3.5.2). Catalysed by GMP synthase (glutamine-hydrolysing): guaA (U0O82_03785). Alternatively: ATP + Xanthosine 5'-phosphate + L-Glutamine + H2O <=> AMP + Diphosphate + GMP + L-Glutamate (R01231, EC 6.3.5.2). Catalysed by GMP synthase (glutamine-hydrolysing): guaA.
(3) GMP <=> GDP. ATP + GMP <=> ADP + GDP (R00332, EC 2.7.4.8). Catalysed by guanylate kinase: gmk (U0O82_05060).
(4) GDP <=> GTP. ATP + GDP <=> ADP + GTP (R00330, EC 2.7.4.6). Catalysed by nucleoside-diphosphate kinase: ndk (U0O82_01755).

Adenine ribonucleotide biosynthesis, IMP => ADP,ATP (module M00049, complete in this genome):
(1) IMP => N6-(1,2-Dicarboxyethyl)-AMP. Reaction R01135.
(2) N6-(1,2-Dicarboxyethyl)-AMP => AMP. N6-(1,2-Dicarboxyethyl)-AMP <=> Fumarate + AMP (R01083, EC 4.3.2.2). Catalysed by adenylosuccinate lyase: purB (U0O82_03745).
(3) AMP <=> ADP. ATP + AMP <=> 2 ADP (R00127, EC 2.7.4.3). Catalysed by adenylate kinase: U0O82_01080.
(4) ADP <=> ATP. ATP + NDP <=> ADP + Nucleoside triphosphate (R00331, EC 2.7.4.6). Catalysed by nucleoside-diphosphate kinase: ndk.

Deoxyribonucleotide biosynthesis, ADP/GDP/CDP/UDP => dATP/dGTP/dCTP/dUTP (module M00053, partly present):
(1) ADP => dADP. Reaction R02017.
(2) dADP <=> dATP. ATP + dADP <=> ADP + dATP (R01137, EC 2.7.4.6). Catalysed by nucleoside-diphosphate kinase: ndk.
(3) New starting compound: GDP => dGDP. Reaction R02019.
(4) dGDP <=> dGTP. ATP + dGDP <=> ADP + dGTP (R01857, EC 2.7.4.6). Catalysed by nucleoside-diphosphate kinase: ndk.
(5) New starting compound: CDP => dCDP. Reaction R02024.
(6) dCDP <=> dCTP. ATP + dCDP <=> ADP + dCTP (R02326, EC 2.7.4.6). Catalysed by nucleoside-diphosphate kinase: ndk.
(7) New starting compound: UDP <=> dUDP. Reaction R02018.
(8) dUDP <=> dUTP. ATP + dUDP <=> ADP + dUTP (R02331, EC 2.7.4.6). Catalysed by nucleoside-diphosphate kinase: ndk.

Pyrimidine deoxyribonucleotide biosynthesis, UDP => dTTP (module M00938, partly present):
(1) UDP <=> dUDP. Reaction R02018.
(2) dUDP <=> dUTP. Reaction R02331 (ndk), as in step 8 of module M00053.
(3) dUTP => dUMP. Reaction R02100.
(4) dUMP => dTMP. 5,10-Methylenetetrahydrofolate + dUMP + NADPH + H+ <=> Tetrahydrofolate + dTMP + NADP+ (R06613, EC 2.1.1.148). Catalysed by thymidylate synthase (FAD): thyX (U0O82_01955).
(5) dTMP => dTDP. ATP + dTMP <=> ADP + dTDP (R02094, EC 2.7.4.9). Catalysed by dTMP kinase: tmk (U0O82_09125).
(6) dTDP <=> dTTP. ATP + dTDP <=> ADP + dTTP (R02093, EC 2.7.4.6). Catalysed by nucleoside-diphosphate kinase: ndk.

Pyrimidine ribonucleotide biosynthesis, UMP => UDP/UTP,CDP/CTP (module M00052, partly present):
(1) UMP <=> UDP. ATP + UMP <=> ADP + UDP (R00158, EC 2.7.4.22). Catalysed by uridylate kinase: pyrH (U0O82_00235).
(2) UDP <=> UTP. ATP + UDP <=> ADP + UTP (R00156, EC 2.7.4.6). Catalysed by nucleoside-diphosphate kinase: ndk.
(3) UTP => CTP. Reaction R00571 or R00573.
(4) CTP <=> CDP. ATP + CDP <=> ADP + CTP (R00570, EC 2.7.4.6). Catalysed by nucleoside-diphosphate kinase: ndk.

Guanine ribonucleotide degradation, GMP => Urate (module M00959, partly present):
(1) GMP => Guanosine. GMP + H2O <=> Guanosine + Orthophosphate (R01227, EC 3.1.3.5). Catalysed by 5'/3'-nucleotidase: surE (U0O82_05040).
(2) Guanosine <=> Guanine. Guanosine + Orthophosphate <=> Guanine + alpha-D-Ribose 1-phosphate (R02147, EC 2.4.2.1). Catalysed by purine-nucleoside phosphorylase: U0O82_08965.
(3) Guanine => Xanthine. Reaction R01676.
(4) Xanthine => Urate. Reaction R02103 or R02107.

Further reactions:
* IMP => Inosine. IMP + H2O <=> Inosine + Orthophosphate (R01126, EC 3.1.3.5). Catalysed by 5'/3'-nucleotidase: surE.
* AMP => Adenosine. AMP + H2O <=> Adenosine + Orthophosphate (R00183, EC 3.1.3.5). Catalysed by 5'/3'-nucleotidase: surE.
* Inosine <=> Hypoxanthine. Inosine + Orthophosphate <=> Hypoxanthine + alpha-D-Ribose 1-phosphate (R01863, EC 2.4.2.1). Catalysed by purine-nucleoside phosphorylase: U0O82_08965.
* Hypoxanthine => IMP. IMP + Diphosphate <=> Hypoxanthine + 5-Phospho-alpha-D-ribose 1-diphosphate (R01132, EC 2.4.2.8). Catalysed by hypoxanthine phosphoribosyltransferase: hpt (U0O82_07765).
* dGMP => Deoxyguanosine. dGMP + H2O <=> Deoxyguanosine + Orthophosphate (R01968, EC 3.1.3.5). Catalysed by 5'/3'-nucleotidase: surE.
* Deoxyguanosine <=> Guanine. Deoxyguanosine + Orthophosphate <=> Guanine + 2-Deoxy-D-ribose 1-phosphate (R01969, EC 2.4.2.1). Catalysed by purine-nucleoside phosphorylase: U0O82_08965.
* Guanine => GMP. GMP + Diphosphate <=> Guanine + 5-Phospho-alpha-D-ribose 1-diphosphate (R01229, EC 2.4.2.8). Catalysed by hypoxanthine phosphoribosyltransferase: hpt.
* dGMP <=> dGDP. ATP + dGMP <=> ADP + dGDP (R02090, EC 2.7.4.8). Catalysed by guanylate kinase: gmk.
* Uracil => UMP. UMP + Diphosphate <=> Uracil + 5-Phospho-alpha-D-ribose 1-diphosphate (R00966, EC 2.4.2.9). Catalysed by uracil phosphoribosyltransferase: upp (U0O82_00395); pyrimidine operon attenuation protein / uracil phosphoribosyltransferase: pyrR (U0O82_08340).
* UMP => Uridine. UMP + H2O <=> Uridine + Orthophosphate (R00963, EC 3.1.3.5). Catalysed by 5'/3'-nucleotidase: surE.
* CMP => Cytidine. CMP + H2O <=> Cytidine + Orthophosphate (R00511, EC 3.1.3.5). Catalysed by 5'/3'-nucleotidase: surE.
* CMP <=> CDP. ATP + CMP <=> ADP + CDP (R00512, EC 2.7.4.25). Catalysed by CMP/dCMP kinase: cmk (U0O82_06020).
* dCMP => dUMP. dCMP + H2O <=> dUMP + Ammonia (R01663, EC 3.5.4.12). Catalysed by dCMP deaminase: U0O82_01735.
* dUMP => dUDP. ATP + dUMP <=> ADP + dUDP (R02098, EC 2.7.4.9). Catalysed by dTMP kinase: tmk.
* dUMP => Deoxyuridine. dUMP + H2O <=> Deoxyuridine + Orthophosphate (R02102, EC 3.1.3.5). Catalysed by 5'/3'-nucleotidase: surE.
* dCMP => Deoxycytidine. dCMP + H2O <=> Deoxycytidine + Orthophosphate (R01664, EC 3.1.3.5). Catalysed by 5'/3'-nucleotidase: surE.
* dCMP <=> dCDP. ATP + dCMP <=> ADP + dCDP (R01665, EC 2.7.4.25). Catalysed by CMP/dCMP kinase: cmk.
* dTMP => Thymidine. dTMP + H2O <=> Thymidine + Orthophosphate (R01569, EC 3.1.3.5). Catalysed by 5'/3'-nucleotidase: surE.
* dTTP => dTMP. dTTP + H2O <=> dTMP + Diphosphate (R11323, EC 3.6.1.9). Catalysed by nucleoside triphosphate diphosphatase: mazG (U0O82_03465).
* Adenosine <=> Adenine. Adenosine + Orthophosphate <=> Adenine + alpha-D-Ribose 1-phosphate (R01561, EC 2.4.2.1). Catalysed by purine-nucleoside phosphorylase: U0O82_08965.
* Xanthine => Xanthosine 5'-phosphate. Xanthosine 5'-phosphate + Diphosphate <=> Xanthine + 5-Phospho-alpha-D-ribose 1-diphosphate (R02142, EC 2.4.2.8). Catalysed by hypoxanthine phosphoribosyltransferase: hpt.
* Xanthosine 5'-phosphate => Xanthosine. Xanthosine 5'-phosphate + H2O <=> Xanthosine + Orthophosphate (R02719, EC 3.1.3.5). Catalysed by 5'/3'-nucleotidase: surE.
* Xanthosine <=> Xanthine. Xanthosine + Orthophosphate <=> Xanthine + alpha-D-Ribose 1-phosphate (R02297, EC 2.4.2.1). Catalysed by purine-nucleoside phosphorylase: U0O82_08965.
* ATP => AMP. ATP + H2O <=> AMP + Diphosphate (R00087, EC 3.6.1.9). Catalysed by nucleoside triphosphate diphosphatase: mazG.
* GTP => GMP. GTP + H2O <=> GMP + Diphosphate (R00426, EC 3.6.1.9). Catalysed by nucleoside triphosphate diphosphatase: mazG.
* UTP => UMP. UTP + H2O <=> UMP + Diphosphate (R00662, EC 3.6.1.9). Catalysed by nucleoside triphosphate diphosphatase: mazG.
* CTP => CMP. CTP + H2O <=> CMP + Diphosphate (R00515, EC 3.6.1.9). Catalysed by nucleoside triphosphate diphosphatase: mazG.
* XTP => Xanthosine 5'-phosphate. XTP + H2O <=> Xanthosine 5'-phosphate + Diphosphate (R02720, EC 3.6.1.66). Catalysed by XTP/dITP diphosphohydrolase: rdgB (U0O82_05180).
* dIDP <=> dITP. ATP + dIDP <=> ADP + dITP (R03530, EC 2.7.4.6). Catalysed by nucleoside-diphosphate kinase: ndk.
* dITP => 2'-Deoxyinosine 5'-phosphate. dITP + H2O <=> 2'-Deoxyinosine 5'-phosphate + Diphosphate (R03531, EC 3.6.1.66). Catalysed by XTP/dITP diphosphohydrolase: rdgB.
* 2'-Deoxyinosine 5'-phosphate => Deoxyinosine. 2'-Deoxyinosine 5'-phosphate + H2O <=> Deoxyinosine + Orthophosphate (R12958, EC 3.1.3.5). Catalysed by 5'/3'-nucleotidase: surE.
* Deoxyinosine <=> Hypoxanthine. Deoxyinosine + Orthophosphate <=> Hypoxanthine + 2-Deoxy-D-ribose 1-phosphate (R02748, EC 2.4.2.1). Catalysed by purine-nucleoside phosphorylase: U0O82_08965.
* IDP <=> ITP. ATP + IDP <=> ADP + ITP (R00722, EC 2.7.4.6). Catalysed by nucleoside-diphosphate kinase: ndk.
* dAMP <=> dADP. ATP + dAMP <=> ADP + dADP (R01547, EC 2.7.4.3). Catalysed by adenylate kinase: U0O82_01080.
* dAMP => Deoxyadenosine. dAMP + H2O <=> Deoxyadenosine + Orthophosphate (R02088, EC 3.1.3.5). Catalysed by 5'/3'-nucleotidase: surE.
* Deoxyadenosine <=> Adenine. Deoxyadenosine + Orthophosphate <=> Adenine + 2-Deoxy-D-ribose 1-phosphate (R02557, EC 2.4.2.1). Catalysed by purine-nucleoside phosphorylase: U0O82_08965.

Modules complete in this genome:
* Adenine ribonucleotide biosynthesis, IMP => ADP,ATP (M00049)
* Guanine ribonucleotide biosynthesis, IMP => GDP,GTP (M00050)
